One subsystem of 355276.3 (emmamglass/PATHGENN), a genome-scale metabolic model of Leptospira borgpetersenii serovar Hardjo-bovis str. L550: 7 reactions and 23 genes.
The model file names no subsystems; reactions are grouped by the subsystem or pathway that their identifiers have in BiGG, VMH, KEGG or MetaCyc, so a group may be only a fragment of its pathway.
Gene identifiers with a prefix, such as lbj:LBJ_2841, appear to be sequence matches in KEGG and can belong to other species.

- Selenate + ATP <-> Adenylylselenate + PPi in the cytosol. ATP:selenate adenylyltransferase (EC 2.7.7.4), encoded by lbj:LBJ_2841 or lbl:LBL_0231 or rpt:Rpal_0824 or gao:A2G06_08380 or cdq:BOQ54_18705 or pmob:HG718_01310 or nmv:NITMOv2_0338 or azc:AZC_0928 or aeh:Mlg_1260 or oca:OCAR_7391 or malg:MALG_02854 or mno:Mnod_1799 or mtea:DK419_27425.
- Selenite + 3 NADPH + 4 H+ <-> Selenide + 3 H2O + 3 NADP in the cytosol. Hydrogen selenide:NADP+ oxidoreductase (EC 1.8.1.-, 1.8.1.9), encoded by lbj:LBJ_1491 or hhb:Hhub_2575 or mjl:Mjls_5689 or pbs:Plabr_3906 or cpau:EHF44_24830.
- H2O + ATP + Selenide <-> Selenophosphate + Phosphate + AMP + H+ in the cytosol. Selenide,Water Dikinase (EC 2.7.9.3), encoded by tni:TVNIR_2414.
- Methylselenic acid + 2 NADPH + 3 H+ <-> Methaneselenol + 2 H2O + 2 NADP in the cytosol. methaneselenol:NADP+ oxidoreductase (EC 1.8.1.9), encoded by lbj:LBJ_1491 or hhb:Hhub_2575 or mjl:Mjls_5689 or pbs:Plabr_3906 or cpau:EHF44_24830.
- Selenomethionine + H2O <-> Methaneselenol + NH3 + 2-Oxobutyrate in the cytosol. Selenomethionine methanethiol-lyase (deaminating) (EC 4.4.1.1, 4.4.1.11), encoded by cbi:CLJ_B0032.
- 5-Methyltetrahydropteroyltri-L-glutamate + Selenohomocysteine <-> Tetrahydropteroyltri-L-glutamate + Selenomethionine in the cytosol. 5-methyltetrahydropteroyltri-L-glutamate:L-selenohomocysteine Se-methyltransferase (EC 2.1.1.13, 2.1.1.14), encoded by lbl:LBL_4107 or pls:VT03_00610.
- O-Phosphorylhomoserine + Selenocysteine <-> Selenocystathionine + Phosphate in the cytosol. O-phosphorylhomoserine phosphate-lyase (adding selenocysteine) (EC 2.5.1.48), encoded by lbl:LBL_0043.

Genes: lbj:LBJ_2841, lbl:LBL_0231, rpt:Rpal_0824, gao:A2G06_08380, cdq:BOQ54_18705, pmob:HG718_01310, nmv:NITMOv2_0338, azc:AZC_0928, aeh:Mlg_1260, oca:OCAR_7391, malg:MALG_02854, mno:Mnod_1799, mtea:DK419_27425, lbj:LBJ_1491, hhb:Hhub_2575, mjl:Mjls_5689, pbs:Plabr_3906, cpau:EHF44_24830, tni:TVNIR_2414, lbl:LBL_4107, pls:VT03_00610, cbi:CLJ_B0032, lbl:LBL_0043

Subsystem: Selenocompound metabolism